coenzyme A biosynthesis I (prokaryotic) in an organism or community that the file does not name
Subsystem of L_lactis_310 (DriesClose/Validation-PaRMMoSaHN), a genome-scale metabolic model of an organism or community that the file does not name. It holds 5 reactions and 3 genes.

reaction | equation | compartment | EC | gene rule | PMID
(R)-4'-Phosphopantothenate:L-cysteine ligase | CTP + L-Cysteine + 4-phosphopantothenate → PPi + 2 H+ + CMP + (R)-4'-Phosphopantothenoyl-L-cysteine | cytosol | 6.3.2.5 | - | -
N-[(R)-4'-Phosphopantothenoyl]-L-cysteine carboxy-lyase | H+ + (R)-4'-Phosphopantothenoyl-L-cysteine → CO2 + Phosphopantetheine | cytosol | 4.1.1.36 | MAHDIM_03215 | -
ATP:pantetheine-4'-phosphate adenylyltransferase | ATP + Phosphopantetheine ⇌ PPi + Dephospho-CoA | cytosol | 2.7.7.3 | MAHDIM_12280 | -
ATP:dephospho-CoA 3'-phosphotransferase | ATP + Dephospho-CoA → H+ + ADP + CoA | cytosol | 2.7.1.24 | MAHDIM_03745 | -
(R)-4'-Phosphopantothenate:L-cysteine ligase | ATP + L-Cysteine + 4-phosphopantothenate → PPi + 2 H+ + AMP + (R)-4'-Phosphopantothenoyl-L-cysteine | cytosol | 6.3.2.5 | - | -

Genes: MAHDIM_03745, MAHDIM_12280, MAHDIM_03215